Biosynthesis of secondary metabolites - Thiomicrorhabdus sediminis (part 1 of 2)
KEGG pathway thig01110
Organism: Thiomicrorhabdus sediminis (Prokaryotes > Bacteria > other Gammaproteobacteria > Thiomicrorhabdus)
Derived from the reference map by orthology, which does not show that the pathway is active here.
Class: Pathway map

## Valine/isoleucine biosynthesis, pyruvate => valine / 2-oxobutanoate => isoleucine (module M00019, complete in this genome)
1. Pyruvate <=> (S)-2-Acetolactate. (S)-2-Acetolactate + CO2 <=> 2 Pyruvate (R00226, EC 2.2.1.6). Catalysed by acetolactate synthase I/II/III large subunit: FE785_00170, FE785_07995, FE785_09040; acetolactate synthase I/III small subunit: ilvN (FE785_07990).
2. (S)-2-Acetolactate <=> 3-Hydroxy-3-methyl-2-oxobutanoic acid (R05071, EC 1.1.1.86). Catalysed by ketol-acid reductoisomerase: ilvC (FE785_07985).
3. 3-Hydroxy-3-methyl-2-oxobutanoic acid <=> (R)-2,3-Dihydroxy-3-methylbutanoate. (R)-2,3-Dihydroxy-3-methylbutanoate + NADP+ <=> 3-Hydroxy-3-methyl-2-oxobutanoic acid + NADPH + H+ (R04440, EC 1.1.1.86). Catalysed by ketol-acid reductoisomerase: ilvC.
  Alternative to steps 2-3: (S)-2-Acetolactate => (R)-2,3-Dihydroxy-3-methylbutanoate. (R)-2,3-Dihydroxy-3-methylbutanoate + NADP+ <=> (S)-2-Acetolactate + NADPH + H+ (R04439, EC 1.1.1.86). Catalysed by ketol-acid reductoisomerase: ilvC.
4. (R)-2,3-Dihydroxy-3-methylbutanoate <=> 3-Methyl-2-oxobutanoic acid. (R)-2,3-Dihydroxy-3-methylbutanoate <=> 3-Methyl-2-oxobutanoic acid + H2O (R04441, EC 4.2.1.9). Catalysed by dihydroxy-acid dehydratase: ilvD (FE785_08155).
5. 3-Methyl-2-oxobutanoic acid <=> L-Valine. L-Valine + 2-Oxoglutarate <=> 3-Methyl-2-oxobutanoic acid + L-Glutamate (R01214, EC 2.6.1.42). Catalysed by branched-chain amino acid aminotransferase: FE785_08745.
6. New starting compound: 2-Oxobutanoate <=> (S)-2-Aceto-2-hydroxybutanoate. Pyruvate + 2-Oxobutanoate <=> (S)-2-Aceto-2-hydroxybutanoate + CO2 (R08648, EC 2.2.1.6). Catalysed by acetolactate synthase I/II/III large subunit: FE785_00170, FE785_07995, FE785_09040; acetolactate synthase I/III small subunit: ilvN.
7. (S)-2-Aceto-2-hydroxybutanoate <=> (R)-3-Hydroxy-3-methyl-2-oxopentanoate (R05069, EC 1.1.1.86). Catalysed by ketol-acid reductoisomerase: ilvC.
8. (R)-3-Hydroxy-3-methyl-2-oxopentanoate <=> (R)-2,3-Dihydroxy-3-methylpentanoate. (R)-2,3-Dihydroxy-3-methylpentanoate + NADP+ <=> (R)-3-Hydroxy-3-methyl-2-oxopentanoate + NADPH + H+ (R05068, EC 1.1.1.86). Catalysed by ketol-acid reductoisomerase: ilvC.
9. (R)-2,3-Dihydroxy-3-methylpentanoate <=> (S)-3-Methyl-2-oxopentanoic acid. (R)-2,3-Dihydroxy-3-methylpentanoate <=> (S)-3-Methyl-2-oxopentanoic acid + H2O (R05070, EC 4.2.1.9). Catalysed by dihydroxy-acid dehydratase: ilvD.
10. (S)-3-Methyl-2-oxopentanoic acid <=> L-Isoleucine. L-Isoleucine + 2-Oxoglutarate <=> (S)-3-Methyl-2-oxopentanoic acid + L-Glutamate (R02199, EC 2.6.1.42). Catalysed by branched-chain amino acid aminotransferase: FE785_08745.

## Histidine biosynthesis, PRPP => histidine (module M00026, complete in this genome)
1. 5-Phospho-alpha-D-ribose 1-diphosphate <=> 1-(5-Phospho-D-ribosyl)-ATP. 1-(5-Phospho-D-ribosyl)-ATP + Diphosphate <=> ATP + 5-Phospho-alpha-D-ribose 1-diphosphate (R01071, EC 2.4.2.17). Catalysed by ATP phosphoribosyltransferase: FE785_02715; ATP phosphoribosyltransferase regulatory subunit: FE785_06560.
2. 1-(5-Phospho-D-ribosyl)-ATP <=> Phosphoribosyl-AMP. 1-(5-Phospho-D-ribosyl)-ATP + H2O <=> Phosphoribosyl-AMP + Diphosphate (R04035, EC 3.6.1.31). Catalysed by phosphoribosyl-ATP pyrophosphohydrolase: FE785_00835.
3. Phosphoribosyl-AMP <=> 5-(5-Phospho-D-ribosylaminoformimino)-1-(5-phosphoribosyl)-imidazole-4-carboxamide. Phosphoribosyl-AMP + H2O <=> 5-(5-Phospho-D-ribosylaminoformimino)-1-(5-phosphoribosyl)-imidazole-4-carboxamide (R04037, EC 3.5.4.19). Catalysed by phosphoribosyl-AMP cyclohydrolase: hisI (FE785_01205).
4. 5-(5-Phospho-D-ribosylaminoformimino)-1-(5-phosphoribosyl)-imidazole-4-carboxamide <=> N-(5'-Phospho-D-1'-ribulosylformimino)-5-amino-1-(5''-phospho-D-ribosyl)-4-imidazolecarboxamide (R04640, EC 5.3.1.16). Catalysed by phosphoribosylformimino-5-aminoimidazole carboxamide ribotide isomerase: hisA (FE785_00845).
5. N-(5'-Phospho-D-1'-ribulosylformimino)-5-amino-1-(5''-phospho-D-ribosyl)-4-imidazolecarboxamide <=> D-erythro-1-(Imidazol-4-yl)glycerol 3-phosphate. N-(5'-Phospho-D-1'-ribulosylformimino)-5-amino-1-(5''-phospho-D-ribosyl)-4-imidazolecarboxamide + L-Glutamine <=> D-erythro-1-(Imidazol-4-yl)glycerol 3-phosphate + 1-(5'-Phosphoribosyl)-5-amino-4-imidazolecarboxamide + L-Glutamate (R04558, EC 4.3.2.10). Catalysed by imidazole glycerol-phosphate synthase subunit HisF: hisF (FE785_00840), hisF (FE785_07430); imidazole glycerol-phosphate synthase subunit HisH: hisH (FE785_00850), hisH (FE785_07425).
6. D-erythro-1-(Imidazol-4-yl)glycerol 3-phosphate <=> 3-(Imidazol-4-yl)-2-oxopropyl phosphate. D-erythro-1-(Imidazol-4-yl)glycerol 3-phosphate <=> 3-(Imidazol-4-yl)-2-oxopropyl phosphate + H2O (R03457, EC 4.2.1.19). Catalysed by imidazoleglycerol-phosphate dehydratase: hisB (FE785_00855).
7. 3-(Imidazol-4-yl)-2-oxopropyl phosphate <=> L-Histidinol phosphate. L-Histidinol phosphate + 2-Oxoglutarate <=> 3-(Imidazol-4-yl)-2-oxopropyl phosphate + L-Glutamate (R03243, EC 2.6.1.9). Catalysed by histidinol-phosphate aminotransferase: FE785_05410, FE785_08205.
8. L-Histidinol phosphate <=> L-Histidinol. L-Histidinol phosphate + H2O <=> L-Histidinol + Orthophosphate (R03013, EC 3.1.3.15). Catalysed by histidinol-phosphatase: FE785_04980.
9. L-Histidinol <=> L-Histidinal. L-Histidinol + NAD+ <=> L-Histidinal + NADH + H+ (R03012, EC 1.1.1.23). Catalysed by histidinol dehydrogenase: hisD (FE785_02720).
10. L-Histidinal <=> L-Histidine. L-Histidinal + H2O + NAD+ <=> L-Histidine + NADH + H+ (R01163, EC 1.1.1.23). Catalysed by histidinol dehydrogenase: hisD.

## Heme biosynthesis, plants and bacteria, glutamate => heme (module M00121, complete in this genome)
1. L-Glutamate <=> L-Glutamyl-tRNA(Glu). tRNA(Glu) + L-Glutamate + ATP <=> L-Glutamyl-tRNA(Glu) + Diphosphate + AMP (R05578, EC 6.1.1.17). Catalysed by glutamyl-tRNA synthetase: gltX (FE785_05575).
2. L-Glutamyl-tRNA(Glu) <=> (S)-4-Amino-5-oxopentanoate. L-Glutamyl-tRNA(Glu) + NADPH + H+ <=> (S)-4-Amino-5-oxopentanoate + tRNA(Glu) + NADP+ (R04109, EC 1.2.1.70). Catalysed by glutamyl-tRNA reductase: FE785_02040.
3. (S)-4-Amino-5-oxopentanoate <=> 5-Aminolevulinate. 5-Aminolevulinate <=> (S)-4-Amino-5-oxopentanoate (R02272, EC 5.4.3.8). Catalysed by glutamate-1-semialdehyde 2,1-aminomutase: hemL (FE785_03770).
4. 5-Aminolevulinate <=> Porphobilinogen. 2 5-Aminolevulinate <=> Porphobilinogen + 2 H2O (R00036, EC 4.2.1.24). Catalysed by porphobilinogen synthase: hemB (FE785_00690).
5. Porphobilinogen <=> Hydroxymethylbilane. 4 Porphobilinogen + H2O <=> Hydroxymethylbilane + 4 Ammonia (R00084, EC 2.5.1.61). Catalysed by hydroxymethylbilane synthase: hemC (FE785_00515).
6. Hydroxymethylbilane <=> Uroporphyrinogen III. Hydroxymethylbilane <=> Uroporphyrinogen III + H2O (R03165, EC 4.2.1.75). Catalysed by uroporphyrinogen-III synthase: FE785_00520.
7. Uroporphyrinogen III <=> Coproporphyrinogen III. Uroporphyrinogen III <=> Coproporphyrinogen III + 4 CO2 (R03197, EC 4.1.1.37). Catalysed by uroporphyrinogen decarboxylase: hemE (FE785_10145).
8. Coproporphyrinogen III <=> Protoporphyrinogen IX. Coproporphyrinogen III + Oxygen <=> Protoporphyrinogen IX + 2 CO2 + 2 H2O (R03220, EC 1.3.3.3). Catalysed by coproporphyrinogen III oxidase: hemF (FE785_00060). Alternatively: Coproporphyrinogen III + 2 S-Adenosyl-L-methionine <=> Protoporphyrinogen IX + 2 CO2 + 2 L-Methionine + 2 5'-Deoxyadenosine (R06895, EC 1.3.98.3). Catalysed by oxygen-independent coproporphyrinogen III oxidase: hemN (FE785_08965).
9. Protoporphyrinogen IX => Protoporphyrin. Protoporphyrinogen IX + 3 Acceptor <=> Protoporphyrin + 3 Reduced acceptor (R12605, EC 1.3.99.-). Catalysed by protoporphyrinogen IX oxidase: FE785_05230.
10. Protoporphyrin <=> Heme. Protoporphyrin + Fe2+ <=> Heme + 2 H+ (R00310, EC 4.98.1.1). Catalysed by protoporphyrin/coproporphyrin ferrochelatase: FE785_09600.

## Siroheme biosynthesis, glutamyl-tRNA => siroheme (module M00846, complete in this genome)
1. L-Glutamyl-tRNA(Glu) <=> (S)-4-Amino-5-oxopentanoate. Reaction R04109 (FE785_02040), as in step 2 of module M00121.
2. (S)-4-Amino-5-oxopentanoate <=> 5-Aminolevulinate. Reaction R02272 (hemL), as in step 3 of module M00121.
3. 5-Aminolevulinate <=> Porphobilinogen. Reaction R00036 (hemB), as in step 4 of module M00121.
4. Porphobilinogen <=> Hydroxymethylbilane. Reaction R00084 (hemC), as in step 5 of module M00121.
5. Hydroxymethylbilane <=> Uroporphyrinogen III. Reaction R03165 (FE785_00520), as in step 6 of module M00121.
6. Uroporphyrinogen III <=> Precorrin 2. 2 S-Adenosyl-L-methionine + Uroporphyrinogen III <=> 2 S-Adenosyl-L-homocysteine + Precorrin 2 (R03194, EC 2.1.1.107). Catalysed by uroporphyrin-III C-methyltransferase / precorrin-2 dehydrogenase / sirohydrochlorin ferrochelatase: cobA (FE785_06105).
7. Precorrin 2 <=> Sirohydrochlorin. Precorrin 2 + NAD+ <=> Sirohydrochlorin + NADH + H+ (R03947, EC 1.3.1.76). Catalysed by uroporphyrin-III C-methyltransferase / precorrin-2 dehydrogenase / sirohydrochlorin ferrochelatase: cobA.
8. Sirohydrochlorin <=> Siroheme. Siroheme + 2 H+ <=> Fe2+ + Sirohydrochlorin (R02864, EC 4.99.1.4). Catalysed by uroporphyrin-III C-methyltransferase / precorrin-2 dehydrogenase / sirohydrochlorin ferrochelatase: cobA.

## Shikimate pathway, phosphoenolpyruvate + erythrose-4P => chorismate (module M00022, complete in this genome)
1. Phosphoenolpyruvate + D-Erythrose 4-phosphate <=> 2-Dehydro-3-deoxy-D-arabino-heptonate 7-phosphate. Phosphoenolpyruvate + D-Erythrose 4-phosphate + H2O <=> 2-Dehydro-3-deoxy-D-arabino-heptonate 7-phosphate + Orthophosphate (R01826, EC 2.5.1.54). Catalysed by 3-deoxy-7-phosphoheptulonate synthase: FE785_07045.
2. 2-Dehydro-3-deoxy-D-arabino-heptonate 7-phosphate <=> 3-Dehydroquinate. 2-Dehydro-3-deoxy-D-arabino-heptonate 7-phosphate <=> 3-Dehydroquinate + Orthophosphate (R03083, EC 4.2.3.4). Catalysed by 3-dehydroquinate synthase: aroB (FE785_10490).
3. 3-Dehydroquinate <=> 3-Dehydroshikimate. 3-Dehydroquinate <=> 3-Dehydroshikimate + H2O (R03084, EC 4.2.1.10). Catalysed by 3-dehydroquinate dehydratase II: aroQ (FE785_08910).
4. 3-Dehydroshikimate <=> Shikimate. Shikimate + NADP+ <=> 3-Dehydroshikimate + NADPH + H+ (R02413, EC 1.1.1.25). Catalysed by shikimate dehydrogenase: aroE (FE785_00685).
5. Shikimate <=> Shikimate 3-phosphate. ATP + Shikimate <=> ADP + Shikimate 3-phosphate (R02412, EC 2.7.1.71). Catalysed by shikimate kinase: aroK (FE785_10495).
6. Shikimate 3-phosphate <=> 5-O-(1-Carboxyvinyl)-3-phosphoshikimate. Phosphoenolpyruvate + Shikimate 3-phosphate <=> Orthophosphate + 5-O-(1-Carboxyvinyl)-3-phosphoshikimate (R03460, EC 2.5.1.19). Catalysed by 3-phosphoshikimate 1-carboxyvinyltransferase: aroA (FE785_05420).
7. 5-O-(1-Carboxyvinyl)-3-phosphoshikimate <=> Chorismate. 5-O-(1-Carboxyvinyl)-3-phosphoshikimate <=> Chorismate + Orthophosphate (R01714, EC 4.2.3.5). Catalysed by chorismate synthase: aroC (FE785_07725).

## Tryptophan biosynthesis, chorismate => tryptophan (module M00023, complete in this genome)
1. Chorismate <=> Anthranilate. Chorismate + Ammonia <=> Anthranilate + Pyruvate + H2O (R00985, EC 4.1.3.27). Catalysed by anthranilate synthase component I: FE785_01385; anthranilate synthase component II: FE785_01390. Alternatively: Chorismate + L-Glutamine <=> Anthranilate + Pyruvate + L-Glutamate (R00986, EC 4.1.3.27). Catalysed by anthranilate synthase component I: FE785_01385; anthranilate synthase component II: FE785_01390.
2. Anthranilate <=> N-(5-Phospho-D-ribosyl)anthranilate. N-(5-Phospho-D-ribosyl)anthranilate + Diphosphate <=> Anthranilate + 5-Phospho-alpha-D-ribose 1-diphosphate (R01073, EC 2.4.2.18). Catalysed by anthranilate phosphoribosyltransferase: trpD (FE785_01395).
3. N-(5-Phospho-D-ribosyl)anthranilate <=> 1-(2-Carboxyphenylamino)-1-deoxy-D-ribulose 5-phosphate (R03509, EC 5.3.1.24). Catalysed by phosphoribosylanthranilate isomerase: FE785_03385.
4. 1-(2-Carboxyphenylamino)-1-deoxy-D-ribulose 5-phosphate <=> Indoleglycerol phosphate. 1-(2-Carboxyphenylamino)-1-deoxy-D-ribulose 5-phosphate <=> Indoleglycerol phosphate + CO2 + H2O (R03508, EC 4.1.1.48). Catalysed by indole-3-glycerol phosphate synthase: trpC (FE785_01400).
5. Indoleglycerol phosphate <=> L-Tryptophan. L-Serine + Indoleglycerol phosphate <=> L-Tryptophan + D-Glyceraldehyde 3-phosphate + H2O (R02722, EC 4.2.1.20). Catalysed by tryptophan synthase alpha chain: FE785_03395; tryptophan synthase beta chain: trpB (FE785_01405), trpB (FE785_03390).

## Threonine biosynthesis, aspartate => homoserine => threonine (module M00018, complete in this genome)
1. L-Aspartate <=> 4-Phospho-L-aspartate. ATP + L-Aspartate <=> ADP + 4-Phospho-L-aspartate (R00480, EC 2.7.2.4). Catalysed by aspartate kinase: FE785_01755, FE785_03270.
2. 4-Phospho-L-aspartate <=> L-Aspartate 4-semialdehyde. L-Aspartate 4-semialdehyde + Orthophosphate + NADP+ <=> 4-Phospho-L-aspartate + NADPH + H+ (R02291, EC 1.2.1.11). Catalysed by aspartate-semialdehyde dehydrogenase: FE785_03375.
3. L-Aspartate 4-semialdehyde <=> L-Homoserine. L-Homoserine + NAD+ <=> L-Aspartate 4-semialdehyde + NADH + H+ (R01773, EC 1.1.1.3). Catalysed by homoserine dehydrogenase: FE785_05725. Alternatively: L-Homoserine + NADP+ <=> L-Aspartate 4-semialdehyde + NADPH + H+ (R01775, EC 1.1.1.3). Catalysed by homoserine dehydrogenase: FE785_05725.
4. L-Homoserine <=> O-Phospho-L-homoserine. ATP + L-Homoserine <=> ADP + O-Phospho-L-homoserine (R01771, EC 2.7.1.39). Catalysed by homoserine kinase type II: FE785_00120.
5. O-Phospho-L-homoserine <=> L-Threonine. O-Phospho-L-homoserine + H2O <=> L-Threonine + Orthophosphate (R01466, EC 4.2.3.1). Catalysed by threonine synthase: FE785_05715.

## Leucine biosynthesis, 2-oxoisovalerate => 2-oxoisocaproate (module M00432, complete in this genome)
1. 3-Methyl-2-oxobutanoic acid + Acetyl-CoA <=> alpha-Isopropylmalate. alpha-Isopropylmalate + CoA <=> Acetyl-CoA + 3-Methyl-2-oxobutanoic acid + H2O (R01213, EC 2.3.3.13). Catalysed by 2-isopropylmalate synthase: FE785_00250, FE785_08105.
2. alpha-Isopropylmalate <=> (2R,3S)-3-Isopropylmalate. alpha-Isopropylmalate <=> 2-Isopropylmaleate + H2O (R03968, EC 4.2.1.33). Catalysed by 3-isopropylmalate/(R)-2-methylmalate dehydratase large subunit: leuC (FE785_03350); 3-isopropylmalate/(R)-2-methylmalate dehydratase small subunit: leuD (FE785_03355). Then: (2R,3S)-3-Isopropylmalate <=> 2-Isopropylmaleate + H2O (R04001, EC 4.2.1.33). Catalysed by 3-isopropylmalate/(R)-2-methylmalate dehydratase large subunit: leuC; 3-isopropylmalate/(R)-2-methylmalate dehydratase small subunit: leuD.
3. (2R,3S)-3-Isopropylmalate => 4-Methyl-2-oxopentanoate. (2R,3S)-3-Isopropylmalate + NAD+ <=> (2S)-2-Isopropyl-3-oxosuccinate + NADH + H+ (R04426, EC 1.1.1.85). Catalysed by 3-isopropylmalate dehydrogenase: leuB (FE785_03360). Then: 4-Methyl-2-oxopentanoate + CO2 <=> (2S)-2-Isopropyl-3-oxosuccinate (R01652). Non-enzymatic.

## dTDP-L-Rha biosynthesis, Glc-1P => dTDP-L-Rha (module M00793, complete in this genome)
1. D-Glucose 1-phosphate <=> dTDP-glucose. dTTP + D-Glucose 1-phosphate <=> Diphosphate + dTDP-glucose (R02328, EC 2.7.7.24). Catalysed by glucose-1-phosphate thymidylyltransferase: rfbA (FE785_02365).
2. dTDP-glucose <=> dTDP-4-oxo-6-deoxy-D-glucose. dTDP-glucose <=> dTDP-4-oxo-6-deoxy-D-glucose + H2O (R06513, EC 4.2.1.46). Catalysed by dTDP-glucose 4,6-dehydratase: rfbB (FE785_02360).
3. dTDP-4-oxo-6-deoxy-D-glucose <=> dTDP-4-dehydro-beta-L-rhamnose (R06514, EC 5.1.3.13). Catalysed by dTDP-4-dehydrorhamnose 3,5-epimerase: rfbC (FE785_02350).
4. dTDP-4-dehydro-beta-L-rhamnose <=> dTDP-L-rhamnose. dTDP-L-rhamnose + NADP+ <=> dTDP-4-dehydro-beta-L-rhamnose + NADPH + H+ (R02777, EC 1.1.1.133). Catalysed by dTDP-4-dehydrorhamnose reductase: rfbD (FE785_02355).

## C10-C20 isoprenoid biosynthesis, bacteria (module M00364, complete in this genome)
1. Dimethylallyl diphosphate + Isopentenyl diphosphate <=> Geranyl diphosphate. Dimethylallyl diphosphate + Isopentenyl diphosphate <=> Diphosphate + Geranyl diphosphate (R01658, EC 2.5.1.1). Catalysed by farnesyl diphosphate synthase: FE785_04775.
2. Geranyl diphosphate + Isopentenyl diphosphate <=> trans,trans-Farnesyl diphosphate. Geranyl diphosphate + Isopentenyl diphosphate <=> Diphosphate + trans,trans-Farnesyl diphosphate (R02003, EC 2.5.1.10). Catalysed by farnesyl diphosphate synthase: FE785_04775.
3. trans,trans-Farnesyl diphosphate + Isopentenyl diphosphate <=> Geranylgeranyl diphosphate. Reaction R02061. No gene is listed for this step.

## Riboflavin biosynthesis, plants and bacteria, GTP => riboflavin/FMN/FAD (module M00125, partly present)
1. GTP <=> 2,5-Diamino-6-(5-phospho-D-ribosylamino)pyrimidin-4(3H)-one. GTP + 4 H2O <=> Formate + 2,5-Diamino-6-(5-phospho-D-ribosylamino)pyrimidin-4(3H)-one + 2 Orthophosphate (R00425, EC 3.5.4.25). Catalysed by 3,4-dihydroxy 2-butanone 4-phosphate synthase / GTP cyclohydrolase II: ribB (FE785_07065).
2. 2,5-Diamino-6-(5-phospho-D-ribosylamino)pyrimidin-4(3H)-one <=> 5-Amino-6-(5'-phosphoribosylamino)uracil. 2,5-Diamino-6-(5-phospho-D-ribosylamino)pyrimidin-4(3H)-one + H2O <=> 5-Amino-6-(5'-phosphoribosylamino)uracil + Ammonia (R03459, EC 3.5.4.26). Catalysed by diaminohydroxyphosphoribosylaminopyrimidine deaminase / 5-amino-6-(5-phosphoribosylamino)uracil reductase: ribD (FE785_07075).
3. 5-Amino-6-(5'-phosphoribosylamino)uracil <=> 5-Amino-6-(5'-phospho-D-ribitylamino)uracil. 5-Amino-6-(5'-phospho-D-ribitylamino)uracil + NADP+ <=> 5-Amino-6-(5'-phosphoribosylamino)uracil + NADPH + H+ (R03458, EC 1.1.1.193). Catalysed by diaminohydroxyphosphoribosylaminopyrimidine deaminase / 5-amino-6-(5-phosphoribosylamino)uracil reductase: ribD.
4. 5-Amino-6-(5'-phospho-D-ribitylamino)uracil <=> 5-Amino-6-(1-D-ribitylamino)uracil. Reaction R07280. No gene is listed for this step.
5. New starting compound: D-Ribulose 5-phosphate <=> L-3,4-Dihydroxybutan-2-one 4-phosphate. D-Ribulose 5-phosphate <=> L-3,4-Dihydroxybutan-2-one 4-phosphate + Formate (R07281, EC 4.1.99.12). Catalysed by 3,4-dihydroxy 2-butanone 4-phosphate synthase / GTP cyclohydrolase II: ribB.
6. 5-Amino-6-(1-D-ribitylamino)uracil + L-3,4-Dihydroxybutan-2-one 4-phosphate <=> 6,7-Dimethyl-8-(D-ribityl)lumazine. 5-Amino-6-(1-D-ribitylamino)uracil + L-3,4-Dihydroxybutan-2-one 4-phosphate <=> 6,7-Dimethyl-8-(D-ribityl)lumazine + 2 H2O + Orthophosphate (R04457, EC 2.5.1.78). Catalysed by 6,7-dimethyl-8-ribityllumazine synthase: ribE (FE785_07060).
7. 6,7-Dimethyl-8-(D-ribityl)lumazine <=> Riboflavin. 2 6,7-Dimethyl-8-(D-ribityl)lumazine <=> Riboflavin + 5-Amino-6-(1-D-ribitylamino)uracil (R00066, EC 2.5.1.9). Catalysed by riboflavin synthase: FE785_07070.
8. Riboflavin <=> FMN. ATP + Riboflavin <=> ADP + FMN (R00549, EC 2.7.1.26). Catalysed by riboflavin kinase / FMN adenylyltransferase: ribF (FE785_09030).
9. FMN <=> FAD. ATP + FMN <=> Diphosphate + FAD (R00161, EC 2.7.7.2). Catalysed by riboflavin kinase / FMN adenylyltransferase: ribF.

## Lysine biosynthesis, DAP aminotransferase pathway, aspartate => lysine (module M00527, partly present)
1. L-Aspartate <=> 4-Phospho-L-aspartate. Reaction R00480 (FE785_01755, FE785_03270), as in step 1 of module M00018.
2. 4-Phospho-L-aspartate <=> L-Aspartate 4-semialdehyde. Reaction R02291 (FE785_03375), as in step 2 of module M00018.
3. L-Aspartate 4-semialdehyde <=> (2S,4S)-4-Hydroxy-2,3,4,5-tetrahydrodipicolinate. L-Aspartate 4-semialdehyde + Pyruvate <=> (2S,4S)-4-Hydroxy-2,3,4,5-tetrahydrodipicolinate + H2O (R10147, EC 4.3.3.7). Catalysed by 4-hydroxy-tetrahydrodipicolinate synthase: FE785_07140.
4. (2S,4S)-4-Hydroxy-2,3,4,5-tetrahydrodipicolinate <=> 2,3,4,5-Tetrahydrodipicolinate. 2,3,4,5-Tetrahydrodipicolinate + NAD+ + H2O <=> (2S,4S)-4-Hydroxy-2,3,4,5-tetrahydrodipicolinate + NADH + H+ (R04198, EC 1.17.1.8). Catalysed by 4-hydroxy-tetrahydrodipicolinate reductase: dapB (FE785_04645). Alternatively: 2,3,4,5-Tetrahydrodipicolinate + NADP+ + H2O <=> (2S,4S)-4-Hydroxy-2,3,4,5-tetrahydrodipicolinate + NADPH + H+ (R04199, EC 1.17.1.8). Catalysed by 4-hydroxy-tetrahydrodipicolinate reductase: dapB.
5. 2,3,4,5-Tetrahydrodipicolinate <=> LL-2,6-Diaminoheptanedioate. Reaction R07613. No gene is listed for this step.
6. LL-2,6-Diaminoheptanedioate <=> meso-2,6-Diaminoheptanedioate (R02735, EC 5.1.1.7). Catalysed by diaminopimelate epimerase: dapF (FE785_02170).
7. meso-2,6-Diaminoheptanedioate <=> L-Lysine. meso-2,6-Diaminoheptanedioate <=> L-Lysine + CO2 (R00451, EC 4.1.1.20). Catalysed by diaminopimelate decarboxylase: lysA (FE785_09560).

## Ubiquinone biosynthesis, prokaryotes, chorismate (+ polyprenyl-PP) => ubiquinol (module M00117, partly present)
1. Chorismate <=> 4-Hydroxybenzoate. 4-Hydroxybenzoate + Pyruvate <=> Chorismate (R01302, EC 4.1.3.40). Catalysed by chorismate lyase: FE785_10555.
2. 4-Hydroxybenzoate + all-trans-Polyprenyl diphosphate <=> 4-Hydroxy-3-polyprenylbenzoate. all-trans-Polyprenyl diphosphate + 4-Hydroxybenzoate <=> 4-Hydroxy-3-polyprenylbenzoate + Diphosphate (R05000, EC 2.5.1.39). Catalysed by 4-hydroxybenzoate polyprenyltransferase: FE785_10575.
3. 4-Hydroxy-3-polyprenylbenzoate <=> 2-Polyprenylphenol. Reaction R04985. No gene is listed for this step.
4. 2-Polyprenylphenol <=> 2-Polyprenyl-6-hydroxyphenol. 2-Polyprenylphenol + NADPH + H+ + Oxygen <=> 2-Polyprenyl-6-hydroxyphenol + NADP+ + H2O (R08768, EC 1.14.13.240). Catalysed by 2-polyprenylphenol 6-hydroxylase: FE785_03975.
5. 2-Polyprenyl-6-hydroxyphenol <=> 2-Polyprenyl-6-methoxyphenol. 2-Polyprenyl-6-hydroxyphenol + S-Adenosyl-L-methionine <=> 2-Polyprenyl-6-methoxyphenol + S-Adenosyl-L-homocysteine (R08769, EC 2.1.1.222). Catalysed by 2-polyprenyl-6-hydroxyphenyl methylase / 3-demethylubiquinone-9 3-methyltransferase: ubiG (FE785_05390).
6. 2-Polyprenyl-6-methoxyphenol <=> 2-Methoxy-6-all-trans-polyprenyl-1,4-benzoquinol. 2-Polyprenyl-6-methoxyphenol + Oxygen <=> 2-Methoxy-6-all-trans-polyprenyl-1,4-benzoquinol + H2O (R12658, EC 1.14.13.-). Catalysed by 2-octaprenyl-6-methoxyphenol hydroxylase: FE785_03970.
7. 2-Methoxy-6-all-trans-polyprenyl-1,4-benzoquinol <=> 5-Methoxy-2-methyl-3-(all-trans-polyprenyl)benzene-1,4-diol. S-Adenosyl-L-methionine + 2-Methoxy-6-all-trans-polyprenyl-1,4-benzoquinol <=> S-Adenosyl-L-homocysteine + 5-Methoxy-2-methyl-3-(all-trans-polyprenyl)benzene-1,4-diol (R09737, EC 2.1.1.201). Catalysed by demethylmenaquinone methyltransferase / 2-methoxy-6-polyprenyl-1,4-benzoquinol methylase: ubiE (FE785_02155).
8. 5-Methoxy-2-methyl-3-(all-trans-polyprenyl)benzene-1,4-diol <=> 3-Demethylubiquinol. Reaction R12067. No gene is listed for this step.
9. 3-Demethylubiquinol <=> Ubiquinol. S-Adenosyl-L-methionine + 3-Demethylubiquinol <=> S-Adenosyl-L-homocysteine + Ubiquinol (R12657, EC 2.1.1.64). Catalysed by 2-polyprenyl-6-hydroxyphenyl methylase / 3-demethylubiquinone-9 3-methyltransferase: ubiG.

## Photorespiration (module M00532, partly present)
1. D-Ribulose 1,5-bisphosphate <=> 2-Phosphoglycolate + 3-Phospho-D-glycerate. D-Ribulose 1,5-bisphosphate + Oxygen <=> 3-Phospho-D-glycerate + 2-Phosphoglycolate (R03140, EC 4.1.1.39). Catalysed by ribulose-bisphosphate carboxylase large chain: FE785_01290, FE785_01850, FE785_04350; ribulose-bisphosphate carboxylase small chain: FE785_01295, FE785_01855.
2. 2-Phosphoglycolate <=> Glycolate. 2-Phosphoglycolate + H2O <=> Glycolate + Orthophosphate (R01334, EC 3.1.3.18). Catalysed by phosphoglycolate phosphatase: FE785_01380, FE785_04120.
3. Glycolate + Oxygen <=> Glyoxylate + Hydrogen peroxide (R00475, EC 1.1.3.15). Catalysed by glycolate dehydrogenase FAD-linked subunit: FE785_00350; glycolate dehydrogenase FAD-binding subunit: FE785_00345; glycolate dehydrogenase iron-sulfur subunit: glcF (FE785_00340).
4. Hydrogen peroxide <=> Oxygen. Reaction R00009. No gene is listed for this step.
5. From the product of step 3: Glyoxylate + L-Glutamate <=> 2-Oxoglutarate + Glycine. Glycine + 2-Oxoglutarate <=> Glyoxylate + L-Glutamate (R00372, EC 2.6.1.44). Catalysed by alanine-glyoxylate transaminase / serine-glyoxylate transaminase / serine-pyruvate transaminase: FE785_00355.
  Alternative to step 5: Glyoxylate => Glycine. L-Alanine + Glyoxylate <=> Pyruvate + Glycine (R00369, EC 2.6.1.44). Catalysed by alanine-glyoxylate transaminase / serine-glyoxylate transaminase / serine-pyruvate transaminase: FE785_00355.
6. Glycine <=> L-Serine. 5,10-Methylenetetrahydrofolate + Glycine + H2O <=> Tetrahydrofolate + L-Serine (R00945, EC 2.1.2.1). Catalysed by glycine hydroxymethyltransferase: FE785_07085.
7. L-Serine + Glyoxylate <=> Hydroxypyruvate + Glycine (R00588, EC 2.6.1.45). Catalysed by alanine-glyoxylate transaminase / serine-glyoxylate transaminase / serine-pyruvate transaminase: FE785_00355.
8. Hydroxypyruvate <=> D-Glycerate. Reaction R01388 or R01392. No gene is listed for this step.
9. D-Glycerate <=> 3-Phospho-D-glycerate. Reaction R01514. No gene is listed for this step.
10. From the product of step 7: Glycine <=> Ammonia. Glycine + Tetrahydrofolate + NAD+ <=> 5,10-Methylenetetrahydrofolate + Ammonia + CO2 + NADH + H+ (R01221, EC 1.4.1.27). Catalysed by glycine cleavage system P protein (glycine dehydrogenase): gcvP (FE785_04030); dihydrolipoyl dehydrogenase: lpdA (FE785_05000); glycine cleavage system T protein (aminomethyltransferase): gcvT (FE785_04020); glycine cleavage system H protein: gcvH (FE785_04025), gcvH (FE785_09575).

## C5 isoprenoid biosynthesis, mevalonate pathway (module M00095, partly present)
1. Acetyl-CoA <=> Acetoacetyl-CoA. Reaction R00238. No gene is listed for this step.
2. Acetoacetyl-CoA + Acetyl-CoA <=> (S)-3-Hydroxy-3-methylglutaryl-CoA. (S)-3-Hydroxy-3-methylglutaryl-CoA + CoA <=> Acetyl-CoA + H2O + Acetoacetyl-CoA (R01978, EC 2.3.3.10). Catalysed by hydroxymethylglutaryl-CoA synthase: FE785_08500.
3. (S)-3-Hydroxy-3-methylglutaryl-CoA <=> (R)-Mevalonate. (R)-Mevalonate + CoA + 2 NADP+ <=> (S)-3-Hydroxy-3-methylglutaryl-CoA + 2 NADPH + 2 H+ (R02082, EC 1.1.1.34). Catalysed by hydroxymethylglutaryl-CoA reductase (NADPH): FE785_08490.
4. (R)-Mevalonate <=> (R)-5-Phosphomevalonate. ATP + (R)-Mevalonate <=> ADP + (R)-5-Phosphomevalonate (R02245, EC 2.7.1.36). Catalysed by mevalonate kinase: mvk (FE785_08505), mvk (FE785_08510).
5. (R)-5-Phosphomevalonate <=> (R)-5-Diphosphomevalonate. Reaction R03245. No gene is listed for this step.
6. (R)-5-Diphosphomevalonate <=> Isopentenyl diphosphate. ATP + (R)-5-Diphosphomevalonate <=> ADP + Orthophosphate + Isopentenyl diphosphate + CO2 (R01121, EC 4.1.1.33). Catalysed by diphosphomevalonate decarboxylase: mvaD (FE785_08515).
7. Isopentenyl diphosphate <=> Dimethylallyl diphosphate (R01123, EC 5.3.3.2). Catalysed by isopentenyl-diphosphate Delta-isomerase: FE785_08495.

## Ornithine-ammonia cycle (module M00978, partly present)
1. Ammonia <=> L-Glutamine. ATP + L-Glutamate + Ammonia <=> ADP + Orthophosphate + L-Glutamine (R00253, EC 6.3.1.2). Catalysed by glutamine synthetase: glnA (FE785_02865), glnT (FE785_04405).
2. L-Glutamine <=> Carbamoyl phosphate. 2 ATP + L-Glutamine + HCO3- + H2O <=> 2 ADP + Orthophosphate + L-Glutamate + Carbamoyl phosphate (R00575, EC 6.3.5.5). Catalysed by carbamoyl-phosphate synthase large subunit: carB (FE785_04665); carbamoyl-phosphate synthase small subunit: carA (FE785_04660).
3. Carbamoyl phosphate <=> L-Citrulline. Carbamoyl phosphate + L-Ornithine <=> Orthophosphate + L-Citrulline (R01398, EC 2.1.3.3). Catalysed by ornithine carbamoyltransferase: argF (FE785_08755).
4. L-Citrulline <=> N-(L-Arginino)succinate. ATP + L-Citrulline + L-Aspartate <=> AMP + Diphosphate + N-(L-Arginino)succinate (R01954, EC 6.3.4.5). Catalysed by argininosuccinate synthase: FE785_06910.
5. N-(L-Arginino)succinate <=> L-Arginine. N-(L-Arginino)succinate <=> Fumarate + L-Arginine (R01086, EC 4.3.2.1). Catalysed by argininosuccinate lyase: argH (FE785_00505).
6. L-Arginine <=> CO2 + Ammonia. Reaction R13308. No gene is listed for this step.

## Pantothenate biosynthesis, valine/L-aspartate => pantothenate (module M00119, partly present)
1. L-Valine <=> 3-Methyl-2-oxobutanoic acid. Reaction R01214 (FE785_08745), as in step 5 of module M00019.
2. 3-Methyl-2-oxobutanoic acid <=> 2-Dehydropantoate. 5,10-Methylenetetrahydrofolate + 3-Methyl-2-oxobutanoic acid + H2O <=> Tetrahydrofolate + 2-Dehydropantoate (R01226, EC 2.1.2.11). Catalysed by 3-methyl-2-oxobutanoate hydroxymethyltransferase: panB (FE785_07665).
3. 2-Dehydropantoate <=> (R)-Pantoate. Reaction R02472. No gene is listed for this step.
4. New starting compound: L-Aspartate <=> beta-Alanine. L-Aspartate <=> beta-Alanine + CO2 (R00489, EC 4.1.1.11). Catalysed by aspartate 1-decarboxylase: FE785_07645.
5. (R)-Pantoate + beta-Alanine <=> Pantothenate. ATP + (R)-Pantoate + beta-Alanine <=> AMP + Diphosphate + Pantothenate (R02473, EC 6.3.2.1). Catalysed by pantoate--beta-alanine ligase: FE785_07660.

## Trehalose biosynthesis, D-glucose-1P => trehalose (module M00565, partly present)
1. D-Glucose 1-phosphate <=> ADP-glucose. ATP + D-Glucose 1-phosphate <=> Diphosphate + ADP-glucose (R00948, EC 2.7.7.27). Catalysed by glucose-1-phosphate adenylyltransferase: glgC (FE785_02230).
2. ADP-glucose <=> Amylose. ADP-glucose + Amylose <=> ADP + Amylose (R02421, EC 2.4.1.21). Catalysed by starch synthase: glgA (FE785_02250).
3. Amylose <=> Starch (R02110, EC 2.4.1.18). Catalysed by 1,4-alpha-glucan branching enzyme: glgB (FE785_02245).
4. Starch <=> Maltodextrin. Reaction R11261. No gene is listed for this step.
5. Maltodextrin <=> 1-alpha-D-[(1->4)-alpha-D-Glucosyl](n-1)-alpha-D-glucopyranoside. Reaction R01824. No gene is listed for this step.
6. 1-alpha-D-[(1->4)-alpha-D-Glucosyl](n-1)-alpha-D-glucopyranoside <=> alpha,alpha-Trehalose. Reaction R11256. No gene is listed for this step.

## Further reactions
  1,4-Dihydroxy-2-naphthoate + all-trans-Polyprenyl diphosphate <=> Demethylmenaquinol. all-trans-Polyprenyl diphosphate + 1,4-Dihydroxy-2-naphthoate <=> Demethylmenaquinol + Diphosphate + CO2 (R10757, EC 2.5.1.74). Catalysed by 1,4-dihydroxy-2-naphthoate polyprenyltransferase: FE785_06015.
  Demethylmenaquinol <=> Menaquinol. Demethylmenaquinol + S-Adenosyl-L-methionine <=> Menaquinol + S-Adenosyl-L-homocysteine (R09736, EC 2.1.1.163). Catalysed by demethylmenaquinone methyltransferase / 2-methoxy-6-polyprenyl-1,4-benzoquinol methylase: ubiE.
  D-Mannose 6-phosphate <=> D-Mannose 1-phosphate (R01818, EC 5.4.2.8). Catalysed by phosphomannomutase / phosphoglucomutase: FE785_02500.
  Anthraniloyl-CoA <=> 2-Methylquinolin-4-ol. Anthraniloyl-CoA + 2 Malonyl-CoA <=> 2-Methylquinolin-4-ol + 3 CO2 + 3 CoA (R12049, EC 2.3.1.-). Catalysed by acyl carrier protein: acpP (FE785_04160).
